Transport [c, m] in Saccharomyces cerevisiae S288C
Subsystem of Model Exported from COBRA Toolbox (hongzhonglu/yeast_GEM_multi_omics_analysis), a genome-scale metabolic model of Saccharomyces cerevisiae S288C. It holds 117 reactions and 29 genes.

reaction | equation | compartment | EC | gene rule | PMID
3-hexaprenyl-4,5-dihydroxybenzoate transport | 3-hexaprenyl-4,5-dihydroxybenzoic acid (s_0212) ⇌ 3-hexaprenyl-4,5-dihydroxybenzoic acid (s_0213) | cytoplasm | - | - | -
ADP/ATP transporter | ADP (s_0394) + ATP (s_0437) ⇌ ADP (s_0397) + ATP (s_0434) | cytoplasm | - | PET9 or AAC3 or AAC1 | -
carnithine-acetylcarnithine carrier | (R)-carnitine (s_0023) + O-acetylcarnitine (s_1235) → (R)-carnitine (s_0021) + O-acetylcarnitine (s_1236) | cytoplasm | - | CRC1 | -
coenzyme A transport | coenzyme A (s_0529) → coenzyme A (s_0532) | cytoplasm | - | LEU5 | -
CTP transport | CMP (s_0528) + CTP (s_0539) + H+ (s_0794) → CMP (s_0526) + CTP (s_0541) + H+ (s_0799) | cytoplasm | - | RIM2 | -
CTP/CMP antiport | CMP (s_0528) + CTP (s_0539) + 2 H+ (s_0794) → CMP (s_0526) + CTP (s_0541) + 2 H+ (s_0799) | cytoplasm | - | RIM2 | -
D-lactate transport | (R)-lactate (s_0025) + H+ (s_0794) → (R)-lactate (s_0027) + H+ (s_0799) | cytoplasm | - | - | -
D-lactate/pyruvate antiport | (R)-lactate (s_0025) + pyruvate (s_1401) ⇌ (R)-lactate (s_0027) + pyruvate (s_1399) | cytoplasm | - | - | -
pyruvate transport | H+ (s_0794) + pyruvate (s_1399) → H+ (s_0799) + pyruvate (s_1401) | cytoplasm | - | (MPC1 and MPC3) or (MPC1 and MPC2) | -
fadH2 transport | FADH2 (s_0690) → FADH2 (s_0689) | cytoplasm | - | FLX1 | -
iron (II) transport | iron(2+) (s_0924) → iron(2+) (s_0926) | cytoplasm | - | MRS3 or MRS4 | -
isopentenyl diphosphate transport | isopentenyl diphosphate (s_0943) ⇌ isopentenyl diphosphate (s_0945) | cytoplasm | - | - | -
L-glutamate transport | L-glutamate (s_0991) → L-glutamate (s_0993) | cytoplasm | - | AGC1 | -
L-lactate transport | (S)-lactate (s_0063) ⇌ (S)-lactate (s_0065) | cytoplasm | - | JEN1 | -
NAD transport | NAD (s_1198) → NAD (s_1200) | cytoplasm | - | YEA6 or YIA6 | -
NAD transport | dAMP (s_0585) + NAD (s_1198) → dAMP (s_0584) + NAD (s_1200) | cytoplasm | - | YIA6 | -
NAD transport | AMP (s_0424) + NAD (s_1198) → AMP (s_0423) + NAD (s_1200) | cytoplasm | - | YIA6 | -
NAD transport | dGMP (s_0616) + NAD (s_1198) → dGMP (s_0615) + NAD (s_1200) | cytoplasm | - | YIA6 | -
ornithine transport | H+ (s_0794) + ornithine (s_1268) → H+ (s_0799) + ornithine (s_1266) | cytoplasm | - | ORT1 | -
pentaprenyl diphosphate transport | pentaprenyl diphosphate (s_1311) ⇌ pentaprenyl diphosphate (s_1313) | cytoplasm | - | - | -
phosphate transport | H+ (s_0794) + phosphate (s_1322) → H+ (s_0799) + phosphate (s_1326) | cytoplasm | - | PIC2 or MIR1 | -
S-adenosyl-L-methionine transport | S-adenosyl-L-methionine (s_1416) ⇌ S-adenosyl-L-methionine (s_1419) | cytoplasm | - | PET8 | -
succinate-fumarate transport | fumarate (s_0727) + succinate (s_1458) → fumarate (s_0725) + succinate (s_1460) | cytoplasm | - | SFC1 | -
UTP transport | FMN (s_0716) + H+ (s_0794) + UMP (s_1547) + UTP (s_1559) → FMN (s_0714) + H+ (s_0799) + UMP (s_1545) + UTP (s_1560) | cytoplasm | - | RIM2 | -
UTP/UMP antiport | 2 H+ (s_0794) + UMP (s_1547) + UTP (s_1559) → 2 H+ (s_0799) + UMP (s_1545) + UTP (s_1560) | cytoplasm | - | RIM2 | -
2-dehydro-3-deoxy-D-arabino-heptonate7-phohsphate transport | 7-phospho-2-dehydro-3-deoxy-D-arabino-heptonic acid (s_0349) ⇌ 7-phospho-2-dehydro-3-deoxy-D-arabino-heptonic acid (s_0350) | cytoplasm | - | - | -
2-dehydropantoate transport | 2-dehydropantoate (s_0149) ⇌ 2-dehydropantoate (s_0150) | cytoplasm | - | - | -
2-isopropylmalate transport | 2-isopropylmalate (s_0162) ⇌ 2-isopropylmalate (s_0164) | cytoplasm | - | OAC1 | -
2-methyl-1-butanol transport | 2-methylbutanol (s_0169) ⇌ 2-methylbutanol (s_0171) | cytoplasm | - | - | -
2-methylbutanal transport | 2-methylbutanal (s_0166) ⇌ 2-methylbutanal (s_0168) | cytoplasm | - | - | -
2-methylpropanal transport | isobutyraldehyde (s_0937) ⇌ isobutyraldehyde (s_0939) | cytoplasm | - | - | -
2-oxobutanoate transporter | 2-oxobutanoate (s_0178) ⇌ 2-oxobutanoate (s_0179) | cytoplasm | - | AQR1 or JEN1 | -
2-phenylethanol transport | 2-phenylethanol (s_0187) ⇌ 2-phenylethanol (s_0185) | cytoplasm | - | - | -
3-carboxy-4-methyl-2-oxopentanoate transport | (2S)-2-isopropyl-3-oxosuccinate (s_0010) ⇌ (2S)-2-isopropyl-3-oxosuccinate (s_0011) | cytoplasm | - | - | -
3-methyl-2-oxopentanoate transport | (S)-3-methyl-2-oxopentanoate (s_0056) ⇌ (S)-3-methyl-2-oxopentanoate (s_0060) | cytoplasm | - | - | -
3-methylbutanal transport | 3-methylbutanal (s_0234) ⇌ 3-methylbutanal (s_0236) | cytoplasm | - | - | -
3-octaprenyl-4-hydroxybenzoate transport | 3-hexaprenyl-4-hydroxybenzoic acid (s_0215) ⇌ 3-hexaprenyl-4-hydroxybenzoic acid (s_0216) | cytoplasm | - | - | -
4-aminobenzoate transport | 4-aminobenzoate (s_0271) ⇌ 4-aminobenzoate (s_0273) | cytoplasm | - | - | -
4-aminobutanal transport | 4-aminobutanal (s_0274) ⇌ 4-aminobutanal (s_0275) | cytoplasm | - | - | -
4-aminobutyrate transport | gamma-aminobutyrate (s_0734) ⇌ gamma-aminobutyrate (s_0738) | cytoplasm | - | - | -
4-hydroxy-2-oxoglutarate transport | 4-hydroxy-2-oxoglutarate (s_0282) ⇌ 4-hydroxy-2-oxoglutarate (s_0283) | cytoplasm | - | - | -
4-hydroxybenzoate transport | 4-hydroxybenzoate (s_0286) ⇌ 4-hydroxybenzoate (s_0287) | cytoplasm | - | - | -
5-aminolevulinate transport | 5-aminolevulinate (s_0315) ⇌ 5-aminolevulinate (s_0317) | cytoplasm | - | - | -
acetaldehyde transport | acetaldehyde (s_0361) ⇌ acetaldehyde (s_0359) | cytoplasm | - | - | -
adenine transport | adenine (s_0383) ⇌ adenine (s_0385) | cytoplasm | - | - | -
asparagine transport | L-asparagine (s_0969) → L-asparagine (s_0971) | cytoplasm | - | GNP1 | -
CO2 transport | carbon dioxide (s_0456) ⇌ carbon dioxide (s_0460) | cytoplasm | - | - | -
D-erythrose 4-phosphate transport | D-erythrose 4-phosphate (s_0551) ⇌ D-erythrose 4-phosphate (s_0552) | cytoplasm | - | - | -
dhnpt transport | 7,8-dihydroneopterin (s_0343) ⇌ 7,8-dihydroneopterin (s_0344) | cytoplasm | - | - | -
dihydrofolate transport | dihydrofolic acid (s_0625) ⇌ dihydrofolic acid (s_0626) | cytoplasm | - | - | -
dihydropteroate transport | 7,8-dihydropteroate (s_0347) ⇌ 7,8-dihydropteroate (s_0348) | cytoplasm | - | - | -
dihydroxyacetone phosphate transport | dihydroxyacetone phosphate (s_0632) ⇌ dihydroxyacetone phosphate (s_0629) | cytoplasm | - | - | -
ethanol transport, mitochondrial | ethanol (s_0680) ⇌ ethanol (s_0682) | cytoplasm | - | - | -
farnesyl diphosphate transport | farnesyl diphosphate (s_0190) ⇌ farnesyl diphosphate (s_0191) | cytoplasm | - | - | -
formate transport | formate (s_0724) → formate (s_0722) | cytoplasm | - | - | -
glycerol-3-phosphate shuttle | glycerol 3-phosphate (s_0767) ⇌ glycerol 3-phosphate (s_0770) | cytoplasm | - | - | -
glycine transport | L-glycine (s_1003) ⇌ L-glycine (s_1005) | cytoplasm | - | YMC1 | -
glycoaldehyde transport | glycolaldehyde (s_0775) ⇌ glycolaldehyde (s_0777) | cytoplasm | - | - | -
guanine transport | guanine (s_0787) ⇌ guanine (s_0789) | cytoplasm | - | - | -
guanosine transport | guanosine (s_0790) → guanosine (s_0792) | cytoplasm | - | - | -
hydroxymethylglutaryl-CoA transport | 3-hydroxy-3-methylglutaryl-CoA (s_0218) ⇌ 3-hydroxy-3-methylglutaryl-CoA (s_0221) | cytoplasm | - | - | -
indole-3-acetaldehyde transport | indol-3-ylacetaldehyde (s_0850) ⇌ indol-3-ylacetaldehyde (s_0852) | cytoplasm | - | - | -
indole-3-acetate transport | indole-3-acetate (s_0853) ⇌ indole-3-acetate (s_0854) | cytoplasm | - | - | -
isoamyl alcohol transport | isoamylol (s_0929) ⇌ isoamylol (s_0931) | cytoplasm | - | - | -
isobutyl alcohol transport | isobutanol (s_0932) ⇌ isobutanol (s_0934) | cytoplasm | - | - | -
L-alanine transport | L-alanine (s_0957) → L-alanine (s_0955) | cytoplasm | - | - | -
L-carnitine transport | (R)-carnitine (s_0023) → (R)-carnitine (s_0021) | cytoplasm | - | CRC1 | -
L-erythro-4-hydroxyglutamate transport | erythro-4-hydroxy-L-glutamic acid (s_0677) ⇌ erythro-4-hydroxy-L-glutamic acid (s_0678) | cytoplasm | - | - | -
L-isoleucine transport | L-isoleucine (s_1018) → L-isoleucine (s_1016) | cytoplasm | - | - | -
L-proline transport | L-proline (s_1035) ⇌ L-proline (s_1037) | cytoplasm | - | - | -
methionine transport | L-methionine (s_1031) → L-methionine (s_1029) | cytoplasm | - | GNP1 | -
NH3 transport | ammonium (s_0419) ⇌ ammonium (s_0421) | cytoplasm | - | - | -
O-acetylcarnintine transport into mitochondria | O-acetylcarnitine (s_1235) → O-acetylcarnitine (s_1236) | cytoplasm | - | CRC1 | -
O2 transport | oxygen (s_1275) ⇌ oxygen (s_1278) | cytoplasm | - | - | -
panthetheine 4'-phosphate transport | pantetheine 4'-phosphate (s_1307) ⇌ pantetheine 4'-phosphate (s_1308) | cytoplasm | - | - | -
phenylacetaldehyde transport | phenylacetaldehyde (s_1318) ⇌ phenylacetaldehyde (s_1320) | cytoplasm | - | - | -
phenylalanine transport | L-phenylalanine (s_1032) → L-phenylalanine (s_1034) | cytoplasm | - | - | -
protoporphyrinogen IX transport | protoporphyrinogen (s_1384) ⇌ protoporphyrinogen (s_1385) | cytoplasm | - | - | -
PRPP transport | PRPP (s_1386) ⇌ PRPP (s_1387) | cytoplasm | - | - | -
pyrophosphate transport | diphosphate (s_0633) ⇌ diphosphate (s_0636) | cytoplasm | - | - | -
quinolinate transport | quinolinate (s_1403) ⇌ quinolinate (s_1404) | cytoplasm | - | - | -
riboflavin transport | riboflavin (s_1405) → riboflavin (s_1407) | cytoplasm | - | - | -
S-adenosyl-L-homocysteine transport | S-adenosyl-L-homocysteine (s_1413) ⇌ S-adenosyl-L-homocysteine (s_1415) | cytoplasm | - | - | -
serine transport | L-serine (s_1039) ⇌ L-serine (s_1042) | cytoplasm | - | GNP1 | -
threonine transport | L-threonine (s_1045) → L-threonine (s_1047) | cytoplasm | - | GNP1 | -
tryptophan transport | L-tryptophan (s_1048) → L-tryptophan (s_1050) | cytoplasm | - | - | -
tryptophol transport | tryptophol (s_1529) ⇌ tryptophol (s_1531) | cytoplasm | - | - | -
tyrosine transport | L-tyrosine (s_1051) → L-tyrosine (s_1053) | cytoplasm | - | - | -
valine transport | L-valine (s_1056) ⇌ L-valine (s_1058) | cytoplasm | - | - | -
water diffusion | H2O (s_0803) ⇌ H2O (s_0807) | cytoplasm | - | - | -
proton leak | H+ (s_0794) → H+ (s_0799) | cytoplasm | - | - | -
heme a transport | heme a (s_0811) ⇌ heme a (s_3714) | cytoplasm | - | - | -
N-acetyl-L-glutamate transport | N-acetyl-L-glutamate (s_4173) ⇌ N-acetyl-L-glutamate (s_1192) | cytoplasm | - | - | -
nicotinate transport | H+ (s_0794) + nicotinate (s_1219) ⇌ H+ (s_0799) + nicotinate (s_1221) | cytoplasm | - | - | -
propionyl-CoA transport | ATP + H2O + propionyl-CoA → ADP + H+ + phosphate + propionyl-CoA | cytoplasm | - | - | -
oleate transport | oleate (s_1260) ⇌ oleate (s_3677) | cytoplasm | - | - | -
L-glutamine transport | L-glutamine (s_0999) ⇌ L-glutamine (s_3755) | cytoplasm | - | - | -
O-acetyl-L-serine transport | O-acetyl-L-serine (s_1234) ⇌ O-acetyl-L-serine (s_3905) | cytoplasm | - | - | -
hydrogen sulfide transport | hydrogen sulfide (s_0841) ⇌ hydrogen sulfide (s_3906) | cytoplasm | - | - | -
L-cysteinylglycine transport | H+ (s_0794) + L-cysteinylglycine (s_0983) ⇌ H+ (s_0799) + L-cysteinylglycine (s_3925) | cytoplasm | - | - | -
thiosulfate transport | thiosulfate (s_4113) ⇌ thiosulfate (s_4010) | cytoplasm | - | - | -
sulphite transport | sulphite (s_1469) ⇌ sulphite (s_4011) | cytoplasm | - | - | -
ethyl hexanoate transport, mitochondrial | ethyl hexanoate (s_4212) ⇌ ethyl hexanoate (s_4221) | cytoplasm | - | - | -
ethyl octanoate transport, mitochondrial | ethyl octanoate (s_4214) ⇌ ethyl octanoate (s_4222) | cytoplasm | - | - | -
ethyl butanoate transport, mitochondrial | ethyl butanoate (s_4216) ⇌ ethyl butanoate (s_4223) | cytoplasm | - | - | -
hexyl acetate transport, mitochondrial | hexyl acetate (s_4218) → hexyl acetate (s_4224) | cytoplasm | - | - | -
ethyl decanoate transport, mitochondrial | ethyl decanoate (s_4220) → ethyl decanoate (s_4225) | cytoplasm | - | - | -
ethyl acetate transport, mitochondrial | ethyl acetate (s_4231) → ethyl acetate (s_0685) | cytoplasm | - | - | -
1-propyl alcohol transport, mitochondrial | propanol (s_4235) ⇌ propanol (s_4233) | cytoplasm | - | - | -
methionol transport, mitochondrial | methionol (s_4241) ⇌ methionol (s_4239) | cytoplasm | - | - | -
tyrosol transport, mitochondrial | tyrosol (s_4247) ⇌ tyrosol (s_4245) | cytoplasm | - | - | -
ethyl propionate transport, mitochondrial | ethyl propionate (s_4253) ⇌ ethyl propionate (s_4261) | cytoplasm | - | - | -
polyphosphate transport, c-m | H+ (s_0794) + polyphosphate (s_4018) ⇌ H+ (s_0799) + polyphosphate (s_4291) | cytoplasm | - | - | -
2-oxoadipate and 2-oxoglutarate transport | 2-oxoadipic acid (s_0177) + 2-oxoglutarate (s_0180) ⇌ 2-oxoadipic acid (s_0176) + 2-oxoglutarate (s_0182) | cytoplasm | - | ODC2 or ODC1 | -
AKG transporter, mitochonrial | 2-oxoglutarate (s_0180) + citrate (s_0524) ⇌ 2-oxoglutarate (s_0182) + citrate (s_0522) | cytoplasm | - | YHM2 | -
oxoglutarate/malate exchange | (S)-malate (s_0066) + 2-oxoglutarate (s_0182) → (S)-malate (s_0068) + 2-oxoglutarate (s_0180) | cytoplasm | - | ODC2 or ODC1 | -
citrate transport | citrate (s_0522) + phosphoenolpyruvate (s_1361) ⇌ citrate (s_0524) + phosphoenolpyruvate (s_1360) | cytoplasm | - | CTP1 | -